Cardiolipin Biosynthesis CL(i-14:0/i-18:0/18:2(9Z,11Z)/20:0) (SMP0463950)

Organism: Homo sapiens
Category: Metabolite Pathway / Metabolic

Description:
Cardiolipin (CL) is an important component of the inner mitochondrial membrane where it constitutes about 20% of the total lipid composition. It is essential for the optimal function of numerous enzymes that are involved in mitochondrial energy metabolism (Wikipedia). Cardiolipin biosynthesis occurs mainly in the mitochondria, but there also exists an alternative synthesis route for CDP-diacylglycerol that takes place in the endoplasmic reticulum. This second route may supplement this pathway. All membrane-localized enzymes are coloured dark green in the image. First, dihydroxyacetone phosphate (or glycerone phosphate) from glycolysis is used by the cytosolic enzyme glycerol-3-phosphate dehydrogenase [NAD(+)] to synthesize sn-glycerol 3-phosphate. Second, the mitochondrial outer membrane enzyme glycerol-3-phosphate acyltransferase esterifies an acyl-group to the sn-1 position of sn-glycerol 3-phosphate to form 1-acyl-sn-glycerol 3-phosphate (lysophosphatidic acid or LPA). Third, the enzyme 1-acyl-sn-glycerol-3-phosphate acyltransferase converts LPA into phosphatidic acid (PA or 1,2-diacyl-sn-glycerol 3-phosphate) by esterifying an acyl-group to the sn-2 position of the glycerol backbone. PA is then transferred to the inner mitochondrial membrane to continue cardiolipin synthesis. Fourth, magnesium-dependent phosphatidate cytidylyltransferase catalyzes the conversion of PA into CDP-diacylglycerol. Fifth, CDP-diacylglycerol--glycerol-3-phosphate 3-phosphatidyltransferase synthesizes phosphatidylglycerophosphate (PGP). Sixth, phosphatidylglycerophosphatase and protein-tyrosine phosphatase dephosphorylates PGP to form phosphatidylglycerol (PG). Last, cardiolipin synthase catalyzes the synthesis of cardiolipin by transferring a phosphatidyl group from a second CDP-diacylglycerol to PG. It requires a divalent metal cation cofactor.

References:
PMID 16678169, PMID 21173190, PMID 22409430, PMID 16460752, PMID 24549054, PMID 7772607, PMID 14702039, PMID 17974005